# Cardiolipin Biosynthesis CL(14:0/16:0/16:0/20:3(11Z,14Z,17Z)) (PW201380)

Organism: Homo sapiens
Category: Metabolic

## Reactions among these elements
1. Dihydroxyacetone phosphate + NADH => Glycerol 3-phosphate + NAD; catalysed by Glycerol-3-phosphate dehydrogenase [NAD(+)], cytoplasmic (GPD1)
2. CDP-DG(14:0/16:0) + Glycerol 3-phosphate => PGP(14:0/16:0) + Cytidine monophosphate; catalysed by CDP-diacylglycerol--glycerol-3-phosphate 3-phosphatidyltransferase, mitochondrial
3. Tetradecanoyl-CoA  + Glycerol 3-phosphate => Coenzyme A + LysoPA(14:0/0:0); catalysed by Glycerol-3-phosphate acyltransferase (GPAM), glycerol-3-phosphate acyltransferase

## Proteins
Glycerol-3-phosphate dehydrogenase [NAD(+)], cytoplasmic (GPD1, P21695); 1-Acyl-sn-glycerol-3-phosphate acyltransferase epsilon (AGPAT5, Q9NUQ2); Phosphatidate cytidylyltransferase 2 (CDS2, O95674); CDP-diacylglycerol--glycerol-3-phosphate 3-phosphatidyltransferase, mitochondrial (PGS1, Q32NB8); Phosphatidylglycerophosphatase and protein-tyrosine phosphatase 1 (PTPMT1, Q8WUK0); Cardiolipin synthase (CRLS1, Q9UJA2); Glycerol-3-phosphate acyltransferase

## Genes in the diagram
GPAM

## Metabolites
CDP-DG(14:0/16:0); Coenzyme A; Cytidine monophosphate; Cytidine triphosphate; Dihydroxyacetone phosphate; Glycerol 3-phosphate; Hydrogen Ion; LysoPA(14:0/0:0); NAD; NADH; PA(14:0/16:0); PG(16:0/16:0); PGP(14:0/16:0); Phosphate; Pyrophosphate; Tetradecanoyl-CoA ; Water

## Summary
Cardiolipin (CL) is an important component of the inner mitochondrial membrane where it constitutes about 20% of the total lipid composition. It is essential for the optimal function of numerous enzymes that are involved in mitochondrial energy metabolism (Wikipedia). Cardiolipin biosynthesis occurs mainly in the mitochondria, but there also exists an alternative synthesis route for CDP-diacylglycerol that takes place in the endoplasmic reticulum. This second route may supplement this pathway. All membrane-localized enzymes are coloured dark green in the image. First, dihydroxyacetone phosphate (or glycerone phosphate) from glycolysis is used by the cytosolic enzyme glycerol-3-phosphate dehydrogenase [NAD(+)] to synthesize sn-glycerol 3-phosphate. Second, the mitochondrial outer membrane enzyme glycerol-3-phosphate acyltransferase esterifies an acyl-group to the sn-1 position of sn-glycerol 3-phosphate to form 1-acyl-sn-glycerol 3-phosphate (lysophosphatidic acid or LPA). Third, the enzyme 1-acyl-sn-glycerol-3-phosphate acyltransferase converts LPA into phosphatidic acid (PA or 1,2-diacyl-sn-glycerol 3-phosphate) by esterifying an acyl-group to the sn-2 position of the glycerol backbone. PA is then transferred to the inner mitochondrial membrane to continue cardiolipin synthesis. Fourth, magnesium-dependent phosphatidate cytidylyltransferase catalyzes the conversion of PA into CDP-diacylglycerol. Fifth, CDP-diacylglycerol--glycerol-3-phosphate 3-phosphatidyltransferase synthesizes phosphatidylglycerophosphate (PGP). Sixth, phosphatidylglycerophosphatase and protein-tyrosine phosphatase dephosphorylates PGP to form phosphatidylglycerol (PG). Last, cardiolipin synthase catalyzes the synthesis of cardiolipin by transferring a phosphatidyl group from a second CDP-diacylglycerol to PG. It requires a divalent metal cation cofactor.

## References
PMID 16678169, PMID 21173190, PMID 22409430, PMID 18238778, PMID 16460752